Pathway: Vitamin B6 metabolism - Klebsiella pneumoniae subsp. pneumoniae 1084 (serotype K1)
KEGG pathway kpp00750
Organism: Klebsiella pneumoniae subsp. pneumoniae 1084 (serotype K1) (Prokaryotes > Bacteria > Enterobacteria > Klebsiella)
Genes are placed on KEGG's reference pathway by orthology. The organism may not use every step.
Class: Metabolism > Metabolism of cofactors and vitamins

Pyridoxal phosphate biosynthesis, erythrose-4P => pyridoxal-P (module M00124, complete in this genome):
(1) D-Erythrose 4-phosphate <=> 4-Phospho-D-erythronate. D-Erythrose 4-phosphate + NAD+ + H2O <=> 4-Phospho-D-erythronate + NADH + H+ (R01825, EC 1.2.1.72). Catalysed by D-erythrose 4-phosphate dehydrogenase: A79E_0750.
(2) 4-Phospho-D-erythronate <=> 2-Oxo-3-hydroxy-4-phosphobutanoate. 4-Phospho-D-erythronate + NAD+ <=> 2-Oxo-3-hydroxy-4-phosphobutanoate + NADH + H+ (R04210, EC 1.1.1.290). Catalysed by erythronate-4-phosphate dehydrogenase: A79E_1390.
(3) 2-Oxo-3-hydroxy-4-phosphobutanoate <=> O-Phospho-4-hydroxy-L-threonine. O-Phospho-4-hydroxy-L-threonine + 2-Oxoglutarate <=> 2-Oxo-3-hydroxy-4-phosphobutanoate + L-Glutamate (R05085, EC 2.6.1.52). Catalysed by phosphoserine aminotransferase: A79E_3303.
(4) O-Phospho-4-hydroxy-L-threonine => 2-Amino-3-oxo-4-phosphonooxybutyrate. O-Phospho-4-hydroxy-L-threonine + NAD+ <=> 2-Amino-3-oxo-4-phosphonooxybutyrate + NADH + H+ (R05681, EC 1.1.1.262). Catalysed by 4-hydroxythreonine-4-phosphate dehydrogenase: A79E_4252.
(5) 2-Amino-3-oxo-4-phosphonooxybutyrate => 3-Amino-2-oxopropyl phosphate. 2-Amino-3-oxo-4-phosphonooxybutyrate <=> 3-Amino-2-oxopropyl phosphate + CO2 (R07406, EC 1.1.1.262). Catalysed by 4-hydroxythreonine-4-phosphate dehydrogenase: A79E_4252.
(6) 3-Amino-2-oxopropyl phosphate => Pyridoxine phosphate. 3-Amino-2-oxopropyl phosphate + 1-Deoxy-D-xylulose 5-phosphate <=> Pyridoxine phosphate + Orthophosphate + 2 H2O (R05838, EC 2.6.99.2). Catalysed by pyridoxine 5-phosphate synthase: A79E_1213.
(7) Pyridoxine phosphate => Pyridoxal phosphate. Pyridoxine phosphate + Oxygen <=> Hydrogen peroxide + Pyridoxal phosphate (R00278, EC 1.4.3.5). Catalysed by pyridoxamine 5'-phosphate oxidase: A79E_2272.

Further reactions:
* O-Phospho-4-hydroxy-L-threonine => 4-Hydroxy-L-threonine. O-Phospho-4-hydroxy-L-threonine + H2O <=> 4-Hydroxy-L-threonine + Orthophosphate (R05086, EC 4.2.3.1). Catalysed by threonine synthase: A79E_4287.
* Pyridoxine <=> Pyridoxal. Pyridoxine + NADP+ <=> Pyridoxal + NADPH + H+ (R01708, EC 1.1.1.65). Catalysed by pyridoxine 4-dehydrogenase: A79E_0834.
* Pyridoxal => Pyridoxal phosphate. ATP + Pyridoxal <=> ADP + Pyridoxal phosphate (R00174, EC 2.7.1.35). Catalysed by pyridoxine kinase: A79E_1334, A79E_2274.
* Pyridoxine <=> Pyridoxal. Pyridoxine + Oxygen <=> Pyridoxal + Hydrogen peroxide (R01711, EC 1.4.3.5). Catalysed by pyridoxamine 5'-phosphate oxidase: A79E_2272.
* Pyridoxine => Pyridoxine phosphate. ATP + Pyridoxine <=> ADP + Pyridoxine phosphate (R01909, EC 2.7.1.35). Catalysed by pyridoxine kinase: A79E_1334, A79E_2274.
* Pyridoxamine phosphate => Pyridoxal phosphate. Pyridoxamine phosphate + H2O + Oxygen <=> Pyridoxal phosphate + Ammonia + Hydrogen peroxide (R00277, EC 1.4.3.5). Catalysed by pyridoxamine 5'-phosphate oxidase: A79E_2272.
* Pyridoxamine <=> Pyridoxal. Pyridoxamine + H2O + Oxygen <=> Pyridoxal + Ammonia + Hydrogen peroxide (R01710, EC 1.4.3.5). Catalysed by pyridoxamine 5'-phosphate oxidase: A79E_2272.
* Pyridoxamine => Pyridoxamine phosphate. ATP + Pyridoxamine <=> ADP + Pyridoxamine phosphate (R02493, EC 2.7.1.35). Catalysed by pyridoxine kinase: A79E_1334, A79E_2274.

Modules complete in this genome:
* Pyridoxal phosphate biosynthesis, erythrose-4P => pyridoxal-P (M00124)
